One subsystem of Path2Models BMID000000142298, a genome-scale metabolic model of Bordetella bronchiseptica (strain MO149): 11 reactions and 7 genes.
The model assigns no subsystems; reactions are grouped by the KEGG pathway of their KEGG reaction, so a group may be only a fragment of its pathway. Arrows are two-way because the pipeline did not curate directions.

reaction | equation | compartment | EC | gene rule | PMID
ATP:FMN adenylyltransferase | H(+) + ATP + flavin mononucleotide <=> diphosphate(3-) + FAD | intracellular | 2.7.7.2 | BN115_2863 | -
GTP 7,8-8,9-dihydrolase (diphosphate-forming) | 3 H2O + GTP <=> 2 H(+) + diphosphate(3-) + formate + 2,5-diamino-4-hydroxy-6-(5-phosphonatoribosylamino)pyrimidine(3-) | intracellular | 3.5.4.25 | BN115_0910 | -
2,5-Diamino-6-hydroxy-4-(5-phosphoribosylamino)-pyrimidine 2-aminohydrolase | H(+) + H2O + 2,5-diamino-4-hydroxy-6-(5-phosphonatoribosylamino)pyrimidine(3-) <=> NH4(+) + 5-amino-6-(5-phospho-D-ribosylamino)uracil | intracellular | 3.5.4.26 | BN115_4020 | -
5-amino-6-(5-phosphoribitylamino)uracil:NADP+ 1'-oxidoreductase | H(+) + 5-amino-6-(5-phospho-D-ribosylamino)uracil + NADPH <=> 5-amino-6-(5-phospho-D-ribitylamino)uracil + NADP(+) | intracellular | 1.1.1.193 | BN115_4020 | -
FMNH2:NADP+ oxidoreductase | 2 H(+) + flavin mononucleotide + NADPH <=> FMNH2 + NADP(+) | intracellular | 1.5.1.-, 1.5.1.29, 1.5.1.38, 1.5.1.39 | BN115_0616 | -
FMNH2:NAD+ oxidoreductase | 2 H(+) + NADH(2-) + flavin mononucleotide <=> FMNH2 + NAD(+) | intracellular | 1.5.1.-, 1.5.1.29, 1.5.1.39, 1.5.1.41, 1.5.1.42 | BN115_0616 | -
D-ribulose 5-phosphate formate-lyase (L-3,4-dihydroxybutan-2-one 4-phosphate-forming) | H(+) + 1-deoxy-L-glycero-tetrulose 4-phosphate + formate <=> D-ribulose 5-phosphate(2-) | intracellular | 4.1.99.12 | BN115_0910 or BN115_4629 | -
ATP:riboflavin 5'-phosphotransferase | H(+) + flavin mononucleotide + ADP <=> riboflavin + ATP | intracellular | 2.7.1.26 | BN115_2863 | -
6,7-Dimethyl-8-(1-D-ribityl)lumazine:6,7-dimethyl-8-(1-D-ribityl)lumazine 2,3-butanediyltransferase | H(+) + riboflavin + 5-amino-6-(D-ribitylamino)uracil <=> H(+) + 2 6,7-dimethyl-8-(1-D-ribityl)lumazine | intracellular | 2.5.1.9 | BN115_1109 | -
5-amino-6-(D-ribitylamino)uracil butanedionetransferase | H(+) + 6,7-dimethyl-8-(1-D-ribityl)lumazine + 2 H2O + phosphate <=> H(+) + 1-deoxy-L-glycero-tetrulose 4-phosphate + 5-amino-6-(D-ribitylamino)uracil | intracellular | 2.5.1.78, 2.5.1.9 | BN115_0911 | -
CTP:riboflavin 5'-phosphotransferase | H(+) + CDP + flavin mononucleotide <=> riboflavin + CTP(3-) | intracellular | 2.7.1.161 | BN115_2863 | -

Genes: BN115_0910, BN115_4629, BN115_2863, BN115_4020, BN115_0911, BN115_1109, BN115_0616

Subsystem: Riboflavin metabolism